Recon1_RPMI1640_FVA (opencobra/cobratoolbox): Histidine Metabolism
Organism: Homo sapiens
8 reactions and 14 genes.

1. HISD
   his-L → Ammonium + Urocanate C6H5N2O2  (cytosol)
   Genes: HAL

2. Urocanase, EC 4.2.1.49
   H2O + Urocanate C6H5N2O2 → 4-Imidazolone-5-propanoate  (cytosol)
   Genes: UROC1

3. Imidazolonepropionase, EC 3.5.2, 3.5.2.7
   4-Imidazolone-5-propanoate + H2O → N-Formimidoyl-L-glutamate + H+  (cytosol)

4. Formimidoyltransferase cyclodeaminase, EC 2.1.2.5, 4.3.1.4
   N-Formimidoyl-L-glutamate + H+ + 5,6,7,8-Tetrahydrofolate → 5-Formiminotetrahydrofolate + glu-L  (cytosol)
   Genes: (FTCD) or (FTCD)

5. Histidine decarboxylase, EC 4.1.1.22, 4.1.1.28
   H+ + his-L → CO2 + Histamine extracellular  (cytosol)
   Genes: (DDC) or (HDC)

6. S-Adenosyl-L-methionine:histamine N-tele-methyltransferase, EC 2.1.1.8
   S-Adenosyl-L-methionine + Histamine extracellular → S-Adenosyl-L-homocysteine + H+ + N-Methylhistamine  (cytosol)
   Genes: HNMT

7. N-Methylhistamine:oxygen oxidoreductase (deaminating)
   H2O + N-Methylhistamine + O2 → 3-Methylimidazole acetaldehyde + Hydrogen peroxide + Ammonium  (cytosol)
   Genes: (AOC1) or (AOC2) or (AOC3) or (AOC2)

8. 3-Methylimidazole acetaldehyde:NAD+ oxidoreductase
   3-Methylimidazole acetaldehyde + H2O + Nicotinamide adenine dinucleotide → 3-Methylimidazoleacetic acid + 2 H+ + Nicotinamide adenine dinucleotide - reduced  (cytosol)
   Genes: (ALDH3A1) or (ALDH3B1) or (MAOB) or (ALDH3B2) or (ALDH1A3)